Protein assembly in an organism or community that the file does not name
Subsystem of HMR_ecModel (SysBioChalmers/EnzymeConstrained_humanModels), a genome-scale metabolic model of an organism or community that the file does not name. It holds 23 reactions.
The model file names no subsystems; reactions are grouped by the subsystem or pathway that their identifiers have in BiGG, VMH, KEGG or MetaCyc, so a group may be only a fragment of its pathway.

- 1827 ATP + 13 glycyl-tRNA(gly) + 2436 H2O + 63 L-alanyl-tRNA(ala) + 27 L-arginyl-tRNA(arg) + 17 L-asparaginyl-tRNA(asn) + 36 L-aspartyl-tRNA(asp) + 35 L-cysteinyl-tRNA(cys) + 20 L-glutaminyl-tRNA(gln) + 62 L-glutamyl-tRNA(glu) + 16 L-histidyl-tRNA(his) + 9 L-isoleucyl-tRNA(ile) + 64 L-leucyl-tRNA(leu) + 60 L-lysyl-tRNA(lys) + 7 L-methionyl-tRNA(met) + 35 L-phenylalanyl-tRNA(phe) + 24 L-prolyl-tRNA(pro) + 28 L-seryl-tRNA(ser) + 29 L-threonyl-tRNA(thr) + 2 L-tryptophanyl-tRNA(trp) + 19 L-tyrosyl-tRNA(tyr) + 43 L-valyl-tRNA(val) -> 1827 ADP + albumin + 1827 Pi + 63 tRNA(ala) + 27 tRNA(arg) + 17 tRNA(asn) + 36 tRNA(asp) + 35 tRNA(cys) + 20 tRNA(gln) + 62 tRNA(glu) + 13 tRNA(gly) + 16 tRNA(his) + 9 tRNA(ile) + 64 tRNA(leu) + 60 tRNA(lys) + 7 tRNA(met) + 35 tRNA(phe) + 24 tRNA(pro) + 28 tRNA(ser) + 29 tRNA(thr) + 2 tRNA(trp) + 19 tRNA(tyr) + 43 tRNA(val) in the cytosol. HMR_5151, no gene assigned.
- 1269 ATP + 16 glycyl-tRNA(gly) + 1692 H2O + 34 L-alanyl-tRNA(ala) + 16 L-arginyl-tRNA(arg) + 19 L-asparaginyl-tRNA(asn) + 25 L-aspartyl-tRNA(asp) + 3 L-cysteinyl-tRNA(cys) + 17 L-glutaminyl-tRNA(gln) + 29 L-glutamyl-tRNA(glu) + 9 L-histidyl-tRNA(his) + 20 L-isoleucyl-tRNA(ile) + 59 L-leucyl-tRNA(leu) + 26 L-lysyl-tRNA(lys) + 14 L-methionyl-tRNA(met) + 25 L-phenylalanyl-tRNA(phe) + 16 L-prolyl-tRNA(pro) + 30 L-seryl-tRNA(ser) + 29 L-threonyl-tRNA(thr) + 3 L-tryptophanyl-tRNA(trp) + 9 L-tyrosyl-tRNA(tyr) + 24 L-valyl-tRNA(val) -> 1269 ADP + antichymotrypsin + 1269 Pi + 34 tRNA(ala) + 16 tRNA(arg) + 19 tRNA(asn) + 25 tRNA(asp) + 3 tRNA(cys) + 17 tRNA(gln) + 29 tRNA(glu) + 16 tRNA(gly) + 9 tRNA(his) + 20 tRNA(ile) + 59 tRNA(leu) + 26 tRNA(lys) + 14 tRNA(met) + 25 tRNA(phe) + 16 tRNA(pro) + 30 tRNA(ser) + 29 tRNA(thr) + 3 tRNA(trp) + 9 tRNA(tyr) + 24 tRNA(val) in the cytosol. HMR_5152, no gene assigned.
- 1254 ATP + 24 glycyl-tRNA(gly) + 1672 H2O + 26 L-alanyl-tRNA(ala) + 7 L-arginyl-tRNA(arg) + 19 L-asparaginyl-tRNA(asn) + 24 L-aspartyl-tRNA(asp) + 3 L-cysteinyl-tRNA(cys) + 18 L-glutaminyl-tRNA(gln) + 32 L-glutamyl-tRNA(glu) + 13 L-histidyl-tRNA(his) + 20 L-isoleucyl-tRNA(ile) + 51 L-leucyl-tRNA(leu) + 34 L-lysyl-tRNA(lys) + 10 L-methionyl-tRNA(met) + 27 L-phenylalanyl-tRNA(phe) + 19 L-prolyl-tRNA(pro) + 25 L-seryl-tRNA(ser) + 30 L-threonyl-tRNA(thr) + 3 L-tryptophanyl-tRNA(trp) + 6 L-tyrosyl-tRNA(tyr) + 27 L-valyl-tRNA(val) -> 1254 ADP + antitrypsin + 1254 Pi + 26 tRNA(ala) + 7 tRNA(arg) + 19 tRNA(asn) + 24 tRNA(asp) + 3 tRNA(cys) + 18 tRNA(gln) + 32 tRNA(glu) + 24 tRNA(gly) + 13 tRNA(his) + 20 tRNA(ile) + 51 tRNA(leu) + 34 tRNA(lys) + 10 tRNA(met) + 27 tRNA(phe) + 19 tRNA(pro) + 25 tRNA(ser) + 30 tRNA(thr) + 3 tRNA(trp) + 6 tRNA(tyr) + 27 tRNA(val) in the cytosol. HMR_5153, no gene assigned.
- 13683 ATP + 207 glycyl-tRNA(gly) + 18244 H2O + 275 L-alanyl-tRNA(ala) + 150 L-arginyl-tRNA(arg) + 247 L-asparaginyl-tRNA(asn) + 233 L-aspartyl-tRNA(asp) + 25 L-cysteinyl-tRNA(cys) + 230 L-glutaminyl-tRNA(gln) + 298 L-glutamyl-tRNA(glu) + 115 L-histidyl-tRNA(his) + 285 L-isoleucyl-tRNA(ile) + 533 L-leucyl-tRNA(leu) + 357 L-lysyl-tRNA(lys) + 79 L-methionyl-tRNA(met) + 224 L-phenylalanyl-tRNA(phe) + 171 L-prolyl-tRNA(pro) + 392 L-seryl-tRNA(ser) + 300 L-threonyl-tRNA(thr) + 37 L-tryptophanyl-tRNA(trp) + 151 L-tyrosyl-tRNA(tyr) + 252 L-valyl-tRNA(val) -> 13683 ADP + apoB100 + 13683 Pi + 275 tRNA(ala) + 150 tRNA(arg) + 247 tRNA(asn) + 233 tRNA(asp) + 25 tRNA(cys) + 230 tRNA(gln) + 298 tRNA(glu) + 207 tRNA(gly) + 115 tRNA(his) + 285 tRNA(ile) + 533 tRNA(leu) + 357 tRNA(lys) + 79 tRNA(met) + 224 tRNA(phe) + 171 tRNA(pro) + 392 tRNA(ser) + 300 tRNA(thr) + 37 tRNA(trp) + 151 tRNA(tyr) + 252 tRNA(val) in the cytosol. HMR_5154, no gene assigned.
- 372 ATP + 6 glycyl-tRNA(gly) + 496 H2O + 11 L-alanyl-tRNA(ala) + 9 L-arginyl-tRNA(arg) + L-asparaginyl-tRNA(asn) + 8 L-aspartyl-tRNA(asp) + 2 L-cysteinyl-tRNA(cys) + 7 L-glutaminyl-tRNA(gln) + 5 L-glutamyl-tRNA(glu) + L-histidyl-tRNA(his) + 4 L-isoleucyl-tRNA(ile) + 20 L-leucyl-tRNA(leu) + 4 L-lysyl-tRNA(lys) + 5 L-methionyl-tRNA(met) + 3 L-phenylalanyl-tRNA(phe) + 9 L-prolyl-tRNA(pro) + 8 L-seryl-tRNA(ser) + 6 L-threonyl-tRNA(thr) + 4 L-tyrosyl-tRNA(tyr) + 11 L-valyl-tRNA(val) -> 372 ADP + apo-[ACP] + 372 Pi + 11 tRNA(ala) + 9 tRNA(arg) + tRNA(asn) + 8 tRNA(asp) + 2 tRNA(cys) + 7 tRNA(gln) + 5 tRNA(glu) + 6 tRNA(gly) + tRNA(his) + 4 tRNA(ile) + 20 tRNA(leu) + 4 tRNA(lys) + 5 tRNA(met) + 3 tRNA(phe) + 9 tRNA(pro) + 8 tRNA(ser) + 6 tRNA(thr) + 4 tRNA(tyr) + 11 tRNA(val) in the cytosol. HMR_5155, no gene assigned.
- 261 ATP + 3 glycyl-tRNA(gly) + 348 H2O + 3 L-alanyl-tRNA(ala) + L-arginyl-tRNA(arg) + L-asparaginyl-tRNA(asn) + 13 L-aspartyl-tRNA(asp) + L-cysteinyl-tRNA(cys) + 3 L-glutaminyl-tRNA(gln) + 9 L-glutamyl-tRNA(glu) + L-histidyl-tRNA(his) + 8 L-isoleucyl-tRNA(ile) + 10 L-leucyl-tRNA(leu) + 7 L-lysyl-tRNA(lys) + 5 L-methionyl-tRNA(met) + 3 L-phenylalanyl-tRNA(phe) + 5 L-prolyl-tRNA(pro) + 3 L-seryl-tRNA(ser) + L-threonyl-tRNA(thr) + 4 L-tyrosyl-tRNA(tyr) + 6 L-valyl-tRNA(val) -> 261 ADP + mitoApo-[ACP] + 261 Pi + 3 tRNA(ala) + tRNA(arg) + tRNA(asn) + 13 tRNA(asp) + tRNA(cys) + 3 tRNA(gln) + 9 tRNA(glu) + 3 tRNA(gly) + tRNA(his) + 8 tRNA(ile) + 10 tRNA(leu) + 7 tRNA(lys) + 5 tRNA(met) + 3 tRNA(phe) + 5 tRNA(pro) + 3 tRNA(ser) + tRNA(thr) + 4 tRNA(tyr) + 6 tRNA(val) in the cytosol. HMR_5156, no gene assigned.
- 249 ATP + 3 glycyl-tRNA(gly) + 332 H2O + 5 L-alanyl-tRNA(ala) + 4 L-arginyl-tRNA(arg) + L-asparaginyl-tRNA(asn) + 4 L-aspartyl-tRNA(asp) + 3 L-glutaminyl-tRNA(gln) + 8 L-glutamyl-tRNA(glu) + 4 L-isoleucyl-tRNA(ile) + 12 L-leucyl-tRNA(leu) + 9 L-lysyl-tRNA(lys) + 2 L-methionyl-tRNA(met) + 4 L-phenylalanyl-tRNA(phe) + 4 L-prolyl-tRNA(pro) + 9 L-seryl-tRNA(ser) + 3 L-threonyl-tRNA(thr) + L-tryptophanyl-tRNA(trp) + 7 L-valyl-tRNA(val) -> 249 ADP + apoC1 + 249 Pi + 5 tRNA(ala) + 4 tRNA(arg) + tRNA(asn) + 4 tRNA(asp) + 3 tRNA(gln) + 8 tRNA(glu) + 3 tRNA(gly) + 4 tRNA(ile) + 12 tRNA(leu) + 9 tRNA(lys) + 2 tRNA(met) + 4 tRNA(phe) + 4 tRNA(pro) + 9 tRNA(ser) + 3 tRNA(thr) + tRNA(trp) + 7 tRNA(val) in the cytosol. HMR_5157, no gene assigned.
- 303 ATP + 5 glycyl-tRNA(gly) + 404 H2O + 7 L-alanyl-tRNA(ala) + 2 L-arginyl-tRNA(arg) + L-asparaginyl-tRNA(asn) + 4 L-aspartyl-tRNA(asp) + 8 L-glutaminyl-tRNA(gln) + 8 L-glutamyl-tRNA(glu) + L-isoleucyl-tRNA(ile) + 15 L-leucyl-tRNA(leu) + 6 L-lysyl-tRNA(lys) + 3 L-methionyl-tRNA(met) + 4 L-phenylalanyl-tRNA(phe) + 5 L-prolyl-tRNA(pro) + 9 L-seryl-tRNA(ser) + 10 L-threonyl-tRNA(thr) + L-tryptophanyl-tRNA(trp) + 5 L-tyrosyl-tRNA(tyr) + 7 L-valyl-tRNA(val) -> 303 ADP + apoC2 + 303 Pi + 7 tRNA(ala) + 2 tRNA(arg) + tRNA(asn) + 4 tRNA(asp) + 8 tRNA(gln) + 8 tRNA(glu) + 5 tRNA(gly) + tRNA(ile) + 15 tRNA(leu) + 6 tRNA(lys) + 3 tRNA(met) + 4 tRNA(phe) + 5 tRNA(pro) + 9 tRNA(ser) + 10 tRNA(thr) + tRNA(trp) + 5 tRNA(tyr) + 7 tRNA(val) in the cytosol. HMR_5158, no gene assigned.
- 297 ATP + 3 glycyl-tRNA(gly) + 396 H2O + 15 L-alanyl-tRNA(ala) + 4 L-arginyl-tRNA(arg) + 7 L-aspartyl-tRNA(asp) + 6 L-glutaminyl-tRNA(gln) + 5 L-glutamyl-tRNA(glu) + L-histidyl-tRNA(his) + 11 L-leucyl-tRNA(leu) + 6 L-lysyl-tRNA(lys) + 3 L-methionyl-tRNA(met) + 4 L-phenylalanyl-tRNA(phe) + 3 L-prolyl-tRNA(pro) + 12 L-seryl-tRNA(ser) + 5 L-threonyl-tRNA(thr) + 3 L-tryptophanyl-tRNA(trp) + 2 L-tyrosyl-tRNA(tyr) + 9 L-valyl-tRNA(val) -> 297 ADP + apoC3 + 297 Pi + 15 tRNA(ala) + 4 tRNA(arg) + 7 tRNA(asp) + 6 tRNA(gln) + 5 tRNA(glu) + 3 tRNA(gly) + tRNA(his) + 11 tRNA(leu) + 6 tRNA(lys) + 3 tRNA(met) + 4 tRNA(phe) + 3 tRNA(pro) + 12 tRNA(ser) + 5 tRNA(thr) + 3 tRNA(trp) + 2 tRNA(tyr) + 9 tRNA(val) in the cytosol. HMR_5159, no gene assigned.
- 8022 ATP + 262 glycyl-tRNA(gly) + 10696 H2O + 134 L-alanyl-tRNA(ala) + 134 L-arginyl-tRNA(arg) + 138 L-asparaginyl-tRNA(asn) + 176 L-aspartyl-tRNA(asp) + 48 L-cysteinyl-tRNA(cys) + 110 L-glutaminyl-tRNA(gln) + 186 L-glutamyl-tRNA(glu) + 62 L-histidyl-tRNA(his) + 104 L-isoleucyl-tRNA(ile) + 166 L-leucyl-tRNA(leu) + 154 L-lysyl-tRNA(lys) + 48 L-methionyl-tRNA(met) + 98 L-phenylalanyl-tRNA(phe) + 114 L-prolyl-tRNA(pro) + 278 L-seryl-tRNA(ser) + 182 L-threonyl-tRNA(thr) + 60 L-tryptophanyl-tRNA(trp) + 98 L-tyrosyl-tRNA(tyr) + 122 L-valyl-tRNA(val) -> 8022 ADP + fibrinogen + 8022 Pi + 134 tRNA(ala) + 134 tRNA(arg) + 138 tRNA(asn) + 176 tRNA(asp) + 48 tRNA(cys) + 110 tRNA(gln) + 186 tRNA(glu) + 262 tRNA(gly) + 62 tRNA(his) + 104 tRNA(ile) + 166 tRNA(leu) + 154 tRNA(lys) + 48 tRNA(met) + 98 tRNA(phe) + 114 tRNA(pro) + 278 tRNA(ser) + 182 tRNA(thr) + 60 tRNA(trp) + 98 tRNA(tyr) + 122 tRNA(val) in the cytosol. HMR_5160, no gene assigned.
- 1218 ATP + 31 glycyl-tRNA(gly) + 1624 H2O + 30 L-alanyl-tRNA(ala) + 9 L-arginyl-tRNA(arg) + 21 L-asparaginyl-tRNA(asn) + 25 L-aspartyl-tRNA(asp) + 12 L-cysteinyl-tRNA(cys) + 17 L-glutaminyl-tRNA(gln) + 25 L-glutamyl-tRNA(glu) + 13 L-histidyl-tRNA(his) + 18 L-isoleucyl-tRNA(ile) + 31 L-leucyl-tRNA(leu) + 35 L-lysyl-tRNA(lys) + 5 L-methionyl-tRNA(met) + 8 L-phenylalanyl-tRNA(phe) + 21 L-prolyl-tRNA(pro) + 18 L-seryl-tRNA(ser) + 22 L-threonyl-tRNA(thr) + 8 L-tryptophanyl-tRNA(trp) + 21 L-tyrosyl-tRNA(tyr) + 36 L-valyl-tRNA(val) -> 1218 ADP + haptoglobin + 1218 Pi + 30 tRNA(ala) + 9 tRNA(arg) + 21 tRNA(asn) + 25 tRNA(asp) + 12 tRNA(cys) + 17 tRNA(gln) + 25 tRNA(glu) + 31 tRNA(gly) + 13 tRNA(his) + 18 tRNA(ile) + 31 tRNA(leu) + 35 tRNA(lys) + 5 tRNA(met) + 8 tRNA(phe) + 21 tRNA(pro) + 18 tRNA(ser) + 22 tRNA(thr) + 8 tRNA(trp) + 21 tRNA(tyr) + 36 tRNA(val) in the cytosol. HMR_5161, no gene assigned.
- 2430 ATP + 62 glycyl-tRNA(gly) + 3240 H2O + 37 L-alanyl-tRNA(ala) + 42 L-arginyl-tRNA(arg) + 40 L-asparaginyl-tRNA(asn) + 36 L-aspartyl-tRNA(asp) + 48 L-cysteinyl-tRNA(cys) + 31 L-glutaminyl-tRNA(gln) + 56 L-glutamyl-tRNA(glu) + 24 L-histidyl-tRNA(his) + 22 L-isoleucyl-tRNA(ile) + 48 L-leucyl-tRNA(leu) + 49 L-lysyl-tRNA(lys) + 11 L-methionyl-tRNA(met) + 21 L-phenylalanyl-tRNA(phe) + 69 L-prolyl-tRNA(pro) + 56 L-seryl-tRNA(ser) + 61 L-threonyl-tRNA(thr) + 19 L-tryptophanyl-tRNA(trp) + 30 L-tyrosyl-tRNA(tyr) + 48 L-valyl-tRNA(val) -> 2430 ADP + 2430 Pi + plasminogen + 37 tRNA(ala) + 42 tRNA(arg) + 40 tRNA(asn) + 36 tRNA(asp) + 48 tRNA(cys) + 31 tRNA(gln) + 56 tRNA(glu) + 62 tRNA(gly) + 24 tRNA(his) + 22 tRNA(ile) + 48 tRNA(leu) + 49 tRNA(lys) + 11 tRNA(met) + 21 tRNA(phe) + 69 tRNA(pro) + 56 tRNA(ser) + 61 tRNA(thr) + 19 tRNA(trp) + 30 tRNA(tyr) + 48 tRNA(val) in the cytosol. HMR_5162, no gene assigned.
- 1866 ATP + 49 glycyl-tRNA(gly) + 2488 H2O + 42 L-alanyl-tRNA(ala) + 44 L-arginyl-tRNA(arg) + 25 L-asparaginyl-tRNA(asn) + 35 L-aspartyl-tRNA(asp) + 26 L-cysteinyl-tRNA(cys) + 26 L-glutaminyl-tRNA(gln) + 51 L-glutamyl-tRNA(glu) + 13 L-histidyl-tRNA(his) + 22 L-isoleucyl-tRNA(ile) + 51 L-leucyl-tRNA(leu) + 29 L-lysyl-tRNA(lys) + 9 L-methionyl-tRNA(met) + 21 L-phenylalanyl-tRNA(phe) + 33 L-prolyl-tRNA(pro) + 38 L-seryl-tRNA(ser) + 36 L-threonyl-tRNA(thr) + 14 L-tryptophanyl-tRNA(trp) + 21 L-tyrosyl-tRNA(tyr) + 37 L-valyl-tRNA(val) -> 1866 ADP + 1866 Pi + prothrombin + 42 tRNA(ala) + 44 tRNA(arg) + 25 tRNA(asn) + 35 tRNA(asp) + 26 tRNA(cys) + 26 tRNA(gln) + 51 tRNA(glu) + 49 tRNA(gly) + 13 tRNA(his) + 22 tRNA(ile) + 51 tRNA(leu) + 29 tRNA(lys) + 9 tRNA(met) + 21 tRNA(phe) + 33 tRNA(pro) + 38 tRNA(ser) + 36 tRNA(thr) + 14 tRNA(trp) + 21 tRNA(tyr) + 37 tRNA(val) in the cytosol. HMR_5163, no gene assigned.
- 2094 ATP + 52 glycyl-tRNA(gly) + 2792 H2O + 61 L-alanyl-tRNA(ala) + 27 L-arginyl-tRNA(arg) + 34 L-asparaginyl-tRNA(asn) + 45 L-aspartyl-tRNA(asp) + 40 L-cysteinyl-tRNA(cys) + 17 L-glutaminyl-tRNA(gln) + 42 L-glutamyl-tRNA(glu) + 19 L-histidyl-tRNA(his) + 15 L-isoleucyl-tRNA(ile) + 65 L-leucyl-tRNA(leu) + 58 L-lysyl-tRNA(lys) + 10 L-methionyl-tRNA(met) + 28 L-phenylalanyl-tRNA(phe) + 32 L-prolyl-tRNA(pro) + 41 L-seryl-tRNA(ser) + 30 L-threonyl-tRNA(thr) + 8 L-tryptophanyl-tRNA(trp) + 26 L-tyrosyl-tRNA(tyr) + 48 L-valyl-tRNA(val) -> m00186c + 2094 ADP + 2094 Pi + 61 tRNA(ala) + 27 tRNA(arg) + 34 tRNA(asn) + 45 tRNA(asp) + 40 tRNA(cys) + 17 tRNA(gln) + 42 tRNA(glu) + 52 tRNA(gly) + 19 tRNA(his) + 15 tRNA(ile) + 65 tRNA(leu) + 58 tRNA(lys) + 10 tRNA(met) + 28 tRNA(phe) + 32 tRNA(pro) + 41 tRNA(ser) + 30 tRNA(thr) + 8 tRNA(trp) + 26 tRNA(tyr) + 48 tRNA(val) in the cytosol. HMR_5164, no gene assigned.
- 951 ATP + 18 glycyl-tRNA(gly) + 1268 H2O + 39 L-alanyl-tRNA(ala) + 34 L-arginyl-tRNA(arg) + L-asparaginyl-tRNA(asn) + 11 L-aspartyl-tRNA(asp) + 2 L-cysteinyl-tRNA(cys) + 32 L-glutaminyl-tRNA(gln) + 40 L-glutamyl-tRNA(glu) + 2 L-histidyl-tRNA(his) + 2 L-isoleucyl-tRNA(ile) + 41 L-leucyl-tRNA(leu) + 13 L-lysyl-tRNA(lys) + 8 L-methionyl-tRNA(met) + 4 L-phenylalanyl-tRNA(phe) + 8 L-prolyl-tRNA(pro) + 14 L-seryl-tRNA(ser) + 12 L-threonyl-tRNA(thr) + 8 L-tryptophanyl-tRNA(trp) + 4 L-tyrosyl-tRNA(tyr) + 24 L-valyl-tRNA(val) -> 951 ADP + apoE + 951 Pi + 39 tRNA(ala) + 34 tRNA(arg) + tRNA(asn) + 11 tRNA(asp) + 2 tRNA(cys) + 32 tRNA(gln) + 40 tRNA(glu) + 18 tRNA(gly) + 2 tRNA(his) + 2 tRNA(ile) + 41 tRNA(leu) + 13 tRNA(lys) + 8 tRNA(met) + 4 tRNA(phe) + 8 tRNA(pro) + 14 tRNA(ser) + 12 tRNA(thr) + 8 tRNA(trp) + 4 tRNA(tyr) + 24 tRNA(val) in the cytosol. HMR_5165, no gene assigned.
- 315 ATP + 5 glycyl-tRNA(gly) + 420 H2O + 8 L-alanyl-tRNA(ala) + 3 L-asparaginyl-tRNA(asn) + 7 L-aspartyl-tRNA(asp) + 5 L-cysteinyl-tRNA(cys) + 5 L-glutaminyl-tRNA(gln) + 10 L-glutamyl-tRNA(glu) + L-histidyl-tRNA(his) + 4 L-isoleucyl-tRNA(ile) + 6 L-leucyl-tRNA(leu) + 12 L-lysyl-tRNA(lys) + 3 L-methionyl-tRNA(met) + 9 L-phenylalanyl-tRNA(phe) + 3 L-prolyl-tRNA(pro) + 7 L-seryl-tRNA(ser) + 4 L-threonyl-tRNA(thr) + L-tryptophanyl-tRNA(trp) + L-tyrosyl-tRNA(tyr) + 11 L-valyl-tRNA(val) -> 315 ADP + 315 Pi + thioredoxin + 8 tRNA(ala) + 3 tRNA(asn) + 7 tRNA(asp) + 5 tRNA(cys) + 5 tRNA(gln) + 10 tRNA(glu) + 5 tRNA(gly) + tRNA(his) + 4 tRNA(ile) + 6 tRNA(leu) + 12 tRNA(lys) + 3 tRNA(met) + 9 tRNA(phe) + 3 tRNA(pro) + 7 tRNA(ser) + 4 tRNA(thr) + tRNA(trp) + tRNA(tyr) + 11 tRNA(val) in the cytosol. HMR_5167, no gene assigned.
- 498 ATP + 10 glycyl-tRNA(gly) + 664 H2O + 11 L-alanyl-tRNA(ala) + 9 L-arginyl-tRNA(arg) + 4 L-asparaginyl-tRNA(asn) + 12 L-aspartyl-tRNA(asp) + 3 L-cysteinyl-tRNA(cys) + 10 L-glutaminyl-tRNA(gln) + 6 L-glutamyl-tRNA(glu) + 3 L-histidyl-tRNA(his) + 9 L-isoleucyl-tRNA(ile) + 15 L-leucyl-tRNA(leu) + 11 L-lysyl-tRNA(lys) + 4 L-methionyl-tRNA(met) + 6 L-phenylalanyl-tRNA(phe) + 12 L-prolyl-tRNA(pro) + 8 L-seryl-tRNA(ser) + 12 L-threonyl-tRNA(thr) + 2 L-tryptophanyl-tRNA(trp) + 2 L-tyrosyl-tRNA(tyr) + 17 L-valyl-tRNA(val) -> 498 ADP + mitothioredoxin + 498 Pi + 11 tRNA(ala) + 9 tRNA(arg) + 4 tRNA(asn) + 12 tRNA(asp) + 3 tRNA(cys) + 10 tRNA(gln) + 6 tRNA(glu) + 10 tRNA(gly) + 3 tRNA(his) + 9 tRNA(ile) + 15 tRNA(leu) + 11 tRNA(lys) + 4 tRNA(met) + 6 tRNA(phe) + 12 tRNA(pro) + 8 tRNA(ser) + 12 tRNA(thr) + 2 tRNA(trp) + 2 tRNA(tyr) + 17 tRNA(val) in the cytosol. HMR_5168, no gene assigned.
- 855 ATP + 21 glycyl-tRNA(gly) + 1140 H2O + 21 L-alanyl-tRNA(ala) + 20 L-arginyl-tRNA(arg) + 11 L-asparaginyl-tRNA(asn) + 10 L-aspartyl-tRNA(asp) + 5 L-cysteinyl-tRNA(cys) + 17 L-glutaminyl-tRNA(gln) + 22 L-glutamyl-tRNA(glu) + 6 L-histidyl-tRNA(his) + 10 L-isoleucyl-tRNA(ile) + 31 L-leucyl-tRNA(leu) + 19 L-lysyl-tRNA(lys) + 12 L-methionyl-tRNA(met) + 6 L-phenylalanyl-tRNA(phe) + 12 L-prolyl-tRNA(pro) + 20 L-seryl-tRNA(ser) + 12 L-threonyl-tRNA(thr) + 5 L-tryptophanyl-tRNA(trp) + 4 L-tyrosyl-tRNA(tyr) + 21 L-valyl-tRNA(val) -> 855 ADP + 855 Pi + STAR + 21 tRNA(ala) + 20 tRNA(arg) + 11 tRNA(asn) + 10 tRNA(asp) + 5 tRNA(cys) + 17 tRNA(gln) + 22 tRNA(glu) + 21 tRNA(gly) + 6 tRNA(his) + 10 tRNA(ile) + 31 tRNA(leu) + 19 tRNA(lys) + 12 tRNA(met) + 6 tRNA(phe) + 12 tRNA(pro) + 20 tRNA(ser) + 12 tRNA(thr) + 5 tRNA(trp) + 4 tRNA(tyr) + 21 tRNA(val) in the cytosol. HMR_5169, no gene assigned.
- 579 ATP + 13 glycyl-tRNA(gly) + 772 H2O + 10 L-alanyl-tRNA(ala) + 4 L-arginyl-tRNA(arg) + 3 L-asparaginyl-tRNA(asn) + 9 L-aspartyl-tRNA(asp) + 8 L-cysteinyl-tRNA(cys) + 4 L-glutaminyl-tRNA(gln) + 11 L-glutamyl-tRNA(glu) + 3 L-histidyl-tRNA(his) + 12 L-isoleucyl-tRNA(ile) + 28 L-leucyl-tRNA(leu) + 11 L-lysyl-tRNA(lys) + 4 L-methionyl-tRNA(met) + 5 L-phenylalanyl-tRNA(phe) + 19 L-prolyl-tRNA(pro) + 20 L-seryl-tRNA(ser) + 10 L-threonyl-tRNA(thr) + 3 L-tryptophanyl-tRNA(trp) + 4 L-tyrosyl-tRNA(tyr) + 12 L-valyl-tRNA(val) -> 579 ADP + GM2A + 579 Pi + 10 tRNA(ala) + 4 tRNA(arg) + 3 tRNA(asn) + 9 tRNA(asp) + 8 tRNA(cys) + 4 tRNA(gln) + 11 tRNA(glu) + 13 tRNA(gly) + 3 tRNA(his) + 12 tRNA(ile) + 28 tRNA(leu) + 11 tRNA(lys) + 4 tRNA(met) + 5 tRNA(phe) + 19 tRNA(pro) + 20 tRNA(ser) + 10 tRNA(thr) + 3 tRNA(trp) + 4 tRNA(tyr) + 12 tRNA(val) in the cytosol. HMR_5170, no gene assigned.
- 975 ATP + 28 glycyl-tRNA(gly) + 1300 H2O + 38 L-alanyl-tRNA(ala) + 23 L-arginyl-tRNA(arg) + 5 L-asparaginyl-tRNA(asn) + 14 L-aspartyl-tRNA(asp) + 6 L-cysteinyl-tRNA(cys) + 7 L-glutaminyl-tRNA(gln) + 15 L-glutamyl-tRNA(glu) + 10 L-histidyl-tRNA(his) + 6 L-isoleucyl-tRNA(ile) + 37 L-leucyl-tRNA(leu) + 14 L-lysyl-tRNA(lys) + 14 L-methionyl-tRNA(met) + 10 L-phenylalanyl-tRNA(phe) + 26 L-prolyl-tRNA(pro) + 25 L-seryl-tRNA(ser) + 10 L-threonyl-tRNA(thr) + 3 L-tryptophanyl-tRNA(trp) + 14 L-tyrosyl-tRNA(tyr) + 20 L-valyl-tRNA(val) -> 975 ADP + apocytochrome-C + 975 Pi + 38 tRNA(ala) + 23 tRNA(arg) + 5 tRNA(asn) + 14 tRNA(asp) + 6 tRNA(cys) + 7 tRNA(gln) + 15 tRNA(glu) + 28 tRNA(gly) + 10 tRNA(his) + 6 tRNA(ile) + 37 tRNA(leu) + 14 tRNA(lys) + 14 tRNA(met) + 10 tRNA(phe) + 26 tRNA(pro) + 25 tRNA(ser) + 10 tRNA(thr) + 3 tRNA(trp) + 14 tRNA(tyr) + 20 tRNA(val) in the cytosol. HMR_5171, no gene assigned.
- 1050 ATP + 18 glycyl-tRNA(gly) + 1400 H2O + 22 L-alanyl-tRNA(ala) + 12 L-arginyl-tRNA(arg) + 12 L-asparaginyl-tRNA(asn) + 26 L-aspartyl-tRNA(asp) + 6 L-cysteinyl-tRNA(cys) + 14 L-glutaminyl-tRNA(gln) + 15 L-glutamyl-tRNA(glu) + 9 L-histidyl-tRNA(his) + 12 L-isoleucyl-tRNA(ile) + 39 L-leucyl-tRNA(leu) + 18 L-lysyl-tRNA(lys) + 8 L-methionyl-tRNA(met) + 20 L-phenylalanyl-tRNA(phe) + 15 L-prolyl-tRNA(pro) + 31 L-seryl-tRNA(ser) + 25 L-threonyl-tRNA(thr) + 7 L-tryptophanyl-tRNA(trp) + 13 L-tyrosyl-tRNA(tyr) + 28 L-valyl-tRNA(val) -> 1050 ADP + glycogenin + 1050 Pi + 22 tRNA(ala) + 12 tRNA(arg) + 12 tRNA(asn) + 26 tRNA(asp) + 6 tRNA(cys) + 14 tRNA(gln) + 15 tRNA(glu) + 18 tRNA(gly) + 9 tRNA(his) + 12 tRNA(ile) + 39 tRNA(leu) + 18 tRNA(lys) + 8 tRNA(met) + 20 tRNA(phe) + 15 tRNA(pro) + 31 tRNA(ser) + 25 tRNA(thr) + 7 tRNA(trp) + 13 tRNA(tyr) + 28 tRNA(val) in the cytosol. HMR_5172, no gene assigned.
- 1404 ATP + 28 glycyl-tRNA(gly) + 1872 H2O + 31 L-alanyl-tRNA(ala) + 19 L-arginyl-tRNA(arg) + 19 L-asparaginyl-tRNA(asn) + 27 L-aspartyl-tRNA(asp) + 19 L-cysteinyl-tRNA(cys) + 16 L-glutaminyl-tRNA(gln) + 34 L-glutamyl-tRNA(glu) + 13 L-histidyl-tRNA(his) + 29 L-isoleucyl-tRNA(ile) + 47 L-leucyl-tRNA(leu) + 33 L-lysyl-tRNA(lys) + 15 L-methionyl-tRNA(met) + 22 L-phenylalanyl-tRNA(phe) + 20 L-prolyl-tRNA(pro) + 37 L-seryl-tRNA(ser) + 18 L-threonyl-tRNA(thr) + 14 L-tyrosyl-tRNA(tyr) + 27 L-valyl-tRNA(val) -> 1404 ADP + 1404 Pi + PPARA + 31 tRNA(ala) + 19 tRNA(arg) + 19 tRNA(asn) + 27 tRNA(asp) + 19 tRNA(cys) + 16 tRNA(gln) + 34 tRNA(glu) + 28 tRNA(gly) + 13 tRNA(his) + 29 tRNA(ile) + 47 tRNA(leu) + 33 tRNA(lys) + 15 tRNA(met) + 22 tRNA(phe) + 20 tRNA(pro) + 37 tRNA(ser) + 18 tRNA(thr) + 14 tRNA(tyr) + 27 tRNA(val) in the cytosol. HMR_5173, no gene assigned.
- 1425 ATP + 32 glycyl-tRNA(gly) + 1900 H2O + 34 L-alanyl-tRNA(ala) + 22 L-arginyl-tRNA(arg) + 20 L-asparaginyl-tRNA(asn) + 22 L-aspartyl-tRNA(asp) + 10 L-cysteinyl-tRNA(cys) + 13 L-glutaminyl-tRNA(gln) + 31 L-glutamyl-tRNA(glu) + 16 L-histidyl-tRNA(his) + 25 L-isoleucyl-tRNA(ile) + 38 L-leucyl-tRNA(leu) + 35 L-lysyl-tRNA(lys) + 7 L-methionyl-tRNA(met) + 21 L-phenylalanyl-tRNA(phe) + 20 L-prolyl-tRNA(pro) + 43 L-seryl-tRNA(ser) + 25 L-threonyl-tRNA(thr) + 9 L-tryptophanyl-tRNA(trp) + 17 L-tyrosyl-tRNA(tyr) + 35 L-valyl-tRNA(val) -> 1425 ADP + LPL + 1425 Pi + 34 tRNA(ala) + 22 tRNA(arg) + 20 tRNA(asn) + 22 tRNA(asp) + 10 tRNA(cys) + 13 tRNA(gln) + 31 tRNA(glu) + 32 tRNA(gly) + 16 tRNA(his) + 25 tRNA(ile) + 38 tRNA(leu) + 35 tRNA(lys) + 7 tRNA(met) + 21 tRNA(phe) + 20 tRNA(pro) + 43 tRNA(ser) + 25 tRNA(thr) + 17 tRNA(tyr) + 35 tRNA(val) + 9 tryptophan in the cytosol. HMR_5174, no gene assigned.